One subsystem of . (ModelSEED/MicrobiomeNotebooks), a genome-scale metabolic model of [Ruminococcus] torques ATCC 27756: 14 reactions and 21 genes.
The model file names no subsystems; reactions are grouped by the subsystem or pathway that their identifiers have in BiGG, VMH, KEGG or MetaCyc, so a group may be only a fragment of its pathway.

- ATP + L-Aspartate ⇌ ADP + 4-Phospho-L-aspartate in the cytosol. ATP:L-aspartate 4-phosphotransferase (EC 2.7.2.4), encoded by JBCLGH_06085.
- NADPH + H+ + 4-Phospho-L-aspartate → NADP + Phosphate + L-Aspartate4-semialdehyde in the cytosol. L-Aspartate-4-semialdehyde:NADP+ oxidoreductase (phosphorylating) (EC 1.2.1.11), encoded by JBCLGH_04275.
- NAD + L-Homoserine ⇌ NADH + H+ + L-Aspartate4-semialdehyde in the cytosol. L-Homoserine:NAD+ oxidoreductase (EC 1.1.1.3), encoded by JBCLGH_03355 or JBCLGH_04925.
- NADP + L-Homoserine ⇌ NADPH + H+ + L-Aspartate4-semialdehyde in the cytosol. L-Homoserine:NADP+ oxidoreductase (EC 1.1.1.3), encoded by JBCLGH_03355 or JBCLGH_04925.
- ATP + Glycerate → ADP + H+ + 3-Phosphoglycerate in the cytosol. ATP:(R)-glycerate 3-phosphotransferase (EC 2.7.1.31), encoded by JBCLGH_11680.
- NAD + 3-Phosphoglycerate ⇌ NADH + H+ + 3-Phosphonooxypyruvate in the cytosol. 3-Phospho-D-glycerate:NAD+ 2-oxidoreductase (EC 1.1.1.95), encoded by JBCLGH_02840 or JBCLGH_05480.
- 2-Oxoglutarate + phosphoserine ⇌ L-Glutamate + 3-Phosphonooxypyruvate in the cytosol. 3-Phosphoserine:2-oxoglutarate aminotransferase (EC 2.6.1.52), encoded by JBCLGH_05475.
- H2O + Glycine + 5-10-Methylenetetrahydrofolate ⇌ L-Serine + Tetrahydrofolate in the cytosol. 5,10-Methylenetetrahydrofolate:glycine hydroxymethyltransferase (EC 2.1.2.1), encoded by JBCLGH_07295.
- L-Serine → NH3 + Pyruvate in the cytosol. L-serine ammonia-lyase (EC 4.2.1.13, 4.3.1.17, 4.3.1.19), encoded by JBCLGH_05555 or (JBCLGH_08615 and JBCLGH_08610).
- L-Serine + Indoleglycerol phosphate → H2O + L-Tryptophan + Glyceraldehyde3-phosphate in the cytosol. L-serine hydro-lyase [adding 1-C-(indol-3-yl)glycerol 3-phosphate; L-tryptophan and glyceraldehyde-3-phosphate-forming] (EC 4.2.1.20), encoded by JBCLGH_09010 and JBCLGH_09005.
- NAD + Choline ⇌ NADH + H+ + Betaine aldehyde in the cytosol. choline dehydrogenase (EC 1.1.1.1), encoded by JBCLGH_01555 or JBCLGH_04805 or JBCLGH_04820 or JBCLGH_11350 or JBCLGH_11660 or JBCLGH_12140.
- ATP + L-Homoserine → ADP + H+ + O-Phospho-L-homoserine in the cytosol. ATP:L-homoserine O-phosphotransferase (EC 2.7.1.39), no gene assigned.
- H2O + O-Phospho-L-homoserine → Phosphate + L-Threonine in the cytosol. O-phospho-L-homoserine phosphate-lyase (adding water;L-threonine-forming) (EC 4.2.3.1, 4.2.99.2), encoded by JBCLGH_04295.
- L-Threonine → NH3 + 2-Oxobutyrate in the cytosol. L-threonine ammonia-lyase (2-oxobutanoate-forming) (EC 4.3.1.19), encoded by JBCLGH_05555.

Subsystem: Glycine, serine and threonine metabolism